# Microbial metabolism in diverse environments - Chlamydia psittaci RD1
KEGG pathway chr01120
Organism: Chlamydia psittaci RD1 (Prokaryotes > Bacteria > Chlamydiota > Chlamydia)
Derived from the reference map by orthology, which does not show that the pathway is active here.
Class: Pathway map

[Pentose phosphate pathway (Pentose phosphate cycle) (module M00004, complete in this genome)]
Step 1: beta-D-Glucose 6-phosphate <=> D-Glucono-1,5-lactone 6-phosphate. beta-D-Glucose 6-phosphate + NADP+ <=> D-Glucono-1,5-lactone 6-phosphate + NADPH + H+ (R02736, EC 1.1.1.363, 1.1.1.49). Catalysed by glucose-6-phosphate 1-dehydrogenase: zwf (Cpsi_5331). Alternatively: beta-D-Glucose 6-phosphate + NAD+ <=> D-Glucono-1,5-lactone 6-phosphate + NADH + H+ (R10907, EC 1.1.1.363). Catalysed by glucose-6-phosphate 1-dehydrogenase: zwf.
Step 2: D-Glucono-1,5-lactone 6-phosphate <=> 6-Phospho-D-gluconate. D-Glucono-1,5-lactone 6-phosphate + H2O <=> 6-Phospho-D-gluconate (R02035, EC 3.1.1.31). Catalysed by 6-phosphogluconolactonase: pgl (Cpsi_5321).
Step 3: 6-Phospho-D-gluconate <=> D-Ribulose 5-phosphate. 6-Phospho-D-gluconate + NADP+ <=> D-Ribulose 5-phosphate + CO2 + NADPH + H+ (R01528, EC 1.1.1.44). Catalysed by 6-phosphogluconate dehydrogenase: gnd (Cpsi_4241). Alternatively: 6-Phospho-D-gluconate + NAD+ <=> D-Ribulose 5-phosphate + CO2 + NADH + H+ (R10221, EC 1.1.1.343). Catalysed by 6-phosphogluconate dehydrogenase: gnd.
Step 4: D-Ribulose 5-phosphate <=> D-Xylulose 5-phosphate (R01529, EC 5.1.3.1). Catalysed by ribulose-phosphate 3-epimerase: Cpsi_5441.
Step 5: From the product of step 3: D-Ribulose 5-phosphate <=> D-Ribose 5-phosphate. D-Ribose 5-phosphate <=> D-Ribulose 5-phosphate (R01056, EC 5.3.1.6). Catalysed by ribose 5-phosphate isomerase A: Cpsi_6211.
Step 6: D-Ribose 5-phosphate + D-Xylulose 5-phosphate <=> Sedoheptulose 7-phosphate + D-Glyceraldehyde 3-phosphate. Sedoheptulose 7-phosphate + D-Glyceraldehyde 3-phosphate <=> D-Ribose 5-phosphate + D-Xylulose 5-phosphate (R01641, EC 2.2.1.1). Catalysed by transketolase: Cpsi_8571.
Step 7: Sedoheptulose 7-phosphate + D-Glyceraldehyde 3-phosphate <=> D-Erythrose 4-phosphate + D-Fructose 6-phosphate (R08575, EC 2.2.1.2). Catalysed by transaldolase: talA (Cpsi_6731).
Step 8: D-Erythrose 4-phosphate + D-Xylulose 5-phosphate <=> D-Fructose 6-phosphate + D-Glyceraldehyde 3-phosphate. D-Fructose 6-phosphate + D-Glyceraldehyde 3-phosphate <=> D-Erythrose 4-phosphate + D-Xylulose 5-phosphate (R01067, EC 2.2.1.1). Catalysed by transketolase: Cpsi_8571.
Step 9: D-Fructose 6-phosphate <=> alpha-D-Glucose 6-phosphate. alpha-D-Glucose 6-phosphate <=> D-Fructose 6-phosphate (R13199, EC 5.3.1.9). Catalysed by glucose-6-phosphate isomerase: pgi (Cpsi_7201).
Step 10: alpha-D-Glucose 6-phosphate <=> beta-D-Glucose 6-phosphate (R02739, EC 5.3.1.9). Catalysed by glucose-6-phosphate isomerase: pgi.

[Reductive pentose phosphate cycle (Calvin cycle) (module M00165, partly present)]
Step 1: CO2 + D-Ribulose 1,5-bisphosphate <=> 3-Phospho-D-glycerate. Reaction R00024. No gene is listed for this step.
Step 2: 3-Phospho-D-glycerate <=> 3-Phospho-D-glyceroyl phosphate. ATP + 3-Phospho-D-glycerate <=> ADP + 3-Phospho-D-glyceroyl phosphate (R01512, EC 2.7.2.3). Catalysed by phosphoglycerate kinase: pgk (Cpsi_0731).
Step 3: 3-Phospho-D-glyceroyl phosphate <=> D-Glyceraldehyde 3-phosphate. D-Glyceraldehyde 3-phosphate + Orthophosphate + NAD+ <=> 3-Phospho-D-glyceroyl phosphate + NADH + H+ (R01061, EC 1.2.1.12). Catalysed by glyceraldehyde 3-phosphate dehydrogenase (phosphorylating): gapA (Cpsi_1271).
Step 4: D-Glyceraldehyde 3-phosphate <=> Glycerone phosphate (R01015, EC 5.3.1.1). Catalysed by triosephosphate isomerase (TIM): tpiA (Cpsi_3131).
Step 5: D-Glyceraldehyde 3-phosphate + Glycerone phosphate <=> D-Fructose 1,6-bisphosphate. D-Fructose 1,6-bisphosphate <=> Glycerone phosphate + D-Glyceraldehyde 3-phosphate (R01068, EC 4.1.2.13). Catalysed by fructose-bisphosphate aldolase, class I: fbaB (Cpsi_4911).
Step 6: D-Fructose 1,6-bisphosphate <=> D-Fructose 6-phosphate. Reaction R00762. No gene is listed for this step.
Step 7: D-Fructose 6-phosphate + D-Glyceraldehyde 3-phosphate <=> D-Erythrose 4-phosphate + D-Xylulose 5-phosphate. Reaction R01067 (Cpsi_8571), as in step 8 of module M00004.
Step 8: D-Erythrose 4-phosphate + Glycerone phosphate <=> Sedoheptulose 1,7-bisphosphate. Sedoheptulose 1,7-bisphosphate <=> Glycerone phosphate + D-Erythrose 4-phosphate (R01829, EC 4.1.2.13). Catalysed by fructose-bisphosphate aldolase, class I: fbaB.
Step 9: From the product of step 7: D-Erythrose 4-phosphate + D-Fructose 6-phosphate <=> Sedoheptulose 7-phosphate + D-Glyceraldehyde 3-phosphate. Reaction R08575 (talA), as in step 7 of module M00004.
Step 10: From the product of step 8: Sedoheptulose 1,7-bisphosphate <=> Sedoheptulose 7-phosphate. Reaction R01845. No gene is listed for this step.
Step 11: Sedoheptulose 7-phosphate + D-Glyceraldehyde 3-phosphate <=> D-Ribose 5-phosphate + D-Xylulose 5-phosphate. Reaction R01641 (Cpsi_8571), as in step 6 of module M00004.
Step 12: D-Ribose 5-phosphate <=> D-Ribulose 5-phosphate. Reaction R01056 (Cpsi_6211), as in step 5 of module M00004.
Step 13: From the product of step 11: D-Xylulose 5-phosphate <=> D-Ribulose 5-phosphate. Reaction R01529 (Cpsi_5441), as in step 4 of module M00004.
Step 14: D-Ribulose 5-phosphate <=> D-Ribulose 1,5-bisphosphate. Reaction R01523. No gene is listed for this step.

[Further reactions]
  Acetyl-CoA <=> Malonyl-CoA. ATP + Acetyl-CoA + HCO3- <=> ADP + Orthophosphate + Malonyl-CoA (R00742, EC 6.4.1.2). Catalysed by acetyl-CoA carboxylase, biotin carboxylase subunit: accC (Cpsi_5471); acetyl-CoA carboxylase carboxyl transferase subunit alpha: accA (Cpsi_3731); acetyl-CoA carboxylase carboxyl transferase subunit beta: Cpsi_3421; acetyl-CoA carboxylase biotin carboxyl carrier protein: Cpsi_5461.
  Succinate <=> Fumarate. Quinone + Succinate <=> Hydroquinone + Fumarate (R02164, EC 1.3.5.1). Catalysed by succinate dehydrogenase flavoprotein subunit: sdhA (Cpsi_9541); succinate dehydrogenase iron-sulfur subunit: sdhB (Cpsi_9531); succinate dehydrogenase cytochrome b subunit: sdhC (Cpsi_9551).
  Fumarate <=> (S)-Malate. (S)-Malate <=> Fumarate + H2O (R01082, EC 4.2.1.2). Catalysed by fumarate hydratase, class II: fumR (Cpsi_7331).
  Oxaloacetate <=> (S)-Malate. (S)-Malate + NAD+ <=> Oxaloacetate + NADH + H+ (R00342, EC 1.1.1.37). Catalysed by malate dehydrogenase: Cpsi_7181.
  Succinate <=> Succinyl-CoA. ATP + Succinate + CoA <=> ADP + Orthophosphate + Succinyl-CoA (R00405, EC 6.2.1.5). Catalysed by succinyl-CoA synthetase alpha subunit: sucD (Cpsi_7711); succinyl-CoA synthetase beta subunit: sucC (Cpsi_7721).
  Glycine <=> L-Serine. 5,10-Methylenetetrahydrofolate + Glycine + H2O <=> Tetrahydrofolate + L-Serine (R00945, EC 2.1.2.1). Catalysed by glycine hydroxymethyltransferase: glyA (Cpsi_2371).
  2-Phospho-D-glycerate <=> Phosphoenolpyruvate. 2-Phospho-D-glycerate <=> Phosphoenolpyruvate + H2O (R00658, EC 4.2.1.11). Catalysed by enolase 1/2/3: eno (Cpsi_9491).
  10-Formyltetrahydrofolate <=> 5,10-Methenyltetrahydrofolate. 5,10-Methenyltetrahydrofolate + H2O <=> 10-Formyltetrahydrofolate + H+ (R01655, EC 3.5.4.9). Catalysed by methylenetetrahydrofolate dehydrogenase (NADP+) / methenyltetrahydrofolate cyclohydrolase: Cpsi_4401.
  5,10-Methenyltetrahydrofolate <=> 5,10-Methylenetetrahydrofolate. 5,10-Methylenetetrahydrofolate + NADP+ <=> 5,10-Methenyltetrahydrofolate + NADPH (R01220, EC 1.5.1.5). Catalysed by methylenetetrahydrofolate dehydrogenase (NADP+) / methenyltetrahydrofolate cyclohydrolase: Cpsi_4401.
  (2R)-3-Sulfolactate <=> 3-Sulfopyruvate. (2R)-3-Sulfolactate + NAD+ <=> 3-Sulfopyruvate + NADH + H+ (R07136, EC 1.1.1.37). Catalysed by malate dehydrogenase: Cpsi_7181.
  L-Aspartate <=> 4-Phospho-L-aspartate. ATP + L-Aspartate <=> ADP + 4-Phospho-L-aspartate (R00480, EC 2.7.2.4). Catalysed by aspartate kinase: lysC (Cpsi_6951).
  4-Phospho-L-aspartate <=> L-Aspartate 4-semialdehyde. L-Aspartate 4-semialdehyde + Orthophosphate + NADP+ <=> 4-Phospho-L-aspartate + NADPH + H+ (R02291, EC 1.2.1.11). Catalysed by aspartate-semialdehyde dehydrogenase: asd (Cpsi_6961).
  D-Fructose 6-phosphate <=> D-Fructose 1,6-bisphosphate. ATP + D-Fructose 6-phosphate <=> ADP + D-Fructose 1,6-bisphosphate (R00756, EC 2.7.1.11). Catalysed by 6-phosphofructokinase 1: Cpsi_5931.
  Sulfite <=> Hydrogen sulfide. Hydrogen sulfide + 3 NADP+ + 3 H2O <=> Sulfite + 3 NADPH + 3 H+ (R00858, EC 1.8.1.2). Catalysed by sulfite reductase (NADPH) flavoprotein alpha-component: Cpsi_2061.
  Pyruvate <=> Phosphoenolpyruvate. ATP + Pyruvate <=> ADP + Phosphoenolpyruvate (R00200, EC 2.7.1.40). Catalysed by pyruvate kinase: pyk (Cpsi_6591).
  Pyruvate <=> Acetyl-CoA. Pyruvate + CoA + NAD+ <=> Acetyl-CoA + CO2 + NADH + H+ (R00209, EC 1.2.1.104). Catalysed by pyruvate dehydrogenase E1 component subunit alpha: pdhA (Cpsi_4701); pyruvate dehydrogenase E1 component subunit beta: pdhB (Cpsi_4691); dihydrolipoyl dehydrogenase: pdhD (Cpsi_9191); pyruvate dehydrogenase E2 component (dihydrolipoyllysine-residue acetyltransferase): pdhC (Cpsi_4681).
  Oxaloacetate <=> Phosphoenolpyruvate. GTP + Oxaloacetate <=> GDP + Phosphoenolpyruvate + CO2 (R00431, EC 4.1.1.32). Catalysed by phosphoenolpyruvate carboxykinase (GTP): Cpsi_9011.
  Oxaloacetate <=> Phosphoenolpyruvate. ITP + Oxaloacetate <=> IDP + Phosphoenolpyruvate + CO2 (R00726, EC 4.1.1.32). Catalysed by phosphoenolpyruvate carboxykinase (GTP): Cpsi_9011.
  2-Oxoglutarate <=> Succinyl-CoA. 2-Oxoglutarate + CoA + NAD+ <=> Succinyl-CoA + CO2 + NADH + H+ (R08549, EC 1.2.1.105). Catalysed by 2-oxoglutarate dehydrogenase E1 component: sucA (Cpsi_4121); dihydrolipoyl dehydrogenase: pdhD; 2-oxoglutarate dehydrogenase E2 component (dihydrolipoamide succinyltransferase): Cpsi_2311, sucB (Cpsi_4131).
  L-Glutamate <=> L-Glutamyl-tRNA(Glu). tRNA(Glu) + L-Glutamate + ATP <=> L-Glutamyl-tRNA(Glu) + Diphosphate + AMP (R05578, EC 6.1.1.17). Catalysed by glutamyl-tRNA synthetase: gltX (Cpsi_1951).
  L-Glutamyl-tRNA(Glu) <=> (S)-4-Amino-5-oxopentanoate. L-Glutamyl-tRNA(Glu) + NADPH + H+ <=> (S)-4-Amino-5-oxopentanoate + tRNA(Glu) + NADP+ (R04109, EC 1.2.1.70). Catalysed by glutamyl-tRNA reductase: Cpsi_0351.
  (S)-4-Amino-5-oxopentanoate <=> 5-Aminolevulinate. 5-Aminolevulinate <=> (S)-4-Amino-5-oxopentanoate (R02272, EC 5.4.3.8). Catalysed by glutamate-1-semialdehyde 2,1-aminomutase: hemL (Cpsi_6181).
  5-Aminolevulinate <=> Porphobilinogen. 2 5-Aminolevulinate <=> Porphobilinogen + 2 H2O (R00036, EC 4.2.1.24). Catalysed by porphobilinogen synthase: hemB (Cpsi_0061).
  Porphobilinogen <=> Hydroxymethylbilane. 4 Porphobilinogen + H2O <=> Hydroxymethylbilane + 4 Ammonia (R00084, EC 2.5.1.61). Catalysed by hydroxymethylbilane synthase: Cpsi_3361.
  Hydroxymethylbilane <=> Uroporphyrinogen III. Hydroxymethylbilane <=> Uroporphyrinogen III + H2O (R03165, EC 4.2.1.75). Catalysed by uroporphyrinogen-III synthase: Cpsi_2361.
  L-Serine <=> 5,10-Methylenetetrahydromethanopterin. L-Serine + 5,6,7,8-Tetrahydromethanopterin <=> 5,10-Methylenetetrahydromethanopterin + Glycine + H2O (R09099, EC 2.1.2.1). Catalysed by glycine hydroxymethyltransferase: glyA.
  2-Phospho-D-glycerate <=> 3-Phospho-D-glycerate (R01518, EC 5.4.2.11). Catalysed by 2,3-bisphosphoglycerate-dependent phosphoglycerate mutase: Cpsi_8891.
  alpha-D-Glucose 6-phosphate <=> beta-D-Fructose 6-phosphate (R02740, EC 5.3.1.9). Catalysed by glucose-6-phosphate isomerase: pgi.
  4-Hydroxybenzoate <=> Phenol. 4-Hydroxybenzoate <=> Phenol + CO2 (R01238, EC 4.1.1.61). Catalysed by flavin prenyltransferase: Cpsi_5091; 4-hydroxybenzoate decarboxylase subunit C: Cpsi_4461.
  L-Aspartate 4-semialdehyde <=> (2S,4S)-4-Hydroxy-2,3,4,5-tetrahydrodipicolinate. L-Aspartate 4-semialdehyde + Pyruvate <=> (2S,4S)-4-Hydroxy-2,3,4,5-tetrahydrodipicolinate + H2O (R10147, EC 4.3.3.7). Catalysed by 4-hydroxy-tetrahydrodipicolinate synthase: dapA (Cpsi_6941).
  3'-Phosphoadenylyl sulfate <=> Adenylyl sulfate. 3'-Phosphoadenylyl sulfate + H2O <=> Adenylyl sulfate + Orthophosphate (R00508, EC 3.1.3.7). Catalysed by 3'(2'), 5'-bisphosphate nucleotidase: Cpsi_8301.
  D-Fructose 1-phosphate <=> Glycerone phosphate. D-Fructose 1-phosphate <=> Glycerone phosphate + D-Glyceraldehyde (R02568, EC 4.1.2.13). Catalysed by fructose-bisphosphate aldolase, class I: fbaB.
  LL-2,6-Diaminoheptanedioate <=> meso-2,6-Diaminoheptanedioate (R02735, EC 5.1.1.7). Catalysed by diaminopimelate epimerase: Cpsi_2391.
  2,3,4,5-Tetrahydrodipicolinate <=> (2S,4S)-4-Hydroxy-2,3,4,5-tetrahydrodipicolinate. 2,3,4,5-Tetrahydrodipicolinate + NAD+ + H2O <=> (2S,4S)-4-Hydroxy-2,3,4,5-tetrahydrodipicolinate + NADH + H+ (R04198, EC 1.17.1.8). Catalysed by 4-hydroxy-tetrahydrodipicolinate reductase: dapB (Cpsi_6971).
  2,3,4,5-Tetrahydrodipicolinate <=> (2S,4S)-4-Hydroxy-2,3,4,5-tetrahydrodipicolinate. 2,3,4,5-Tetrahydrodipicolinate + NADP+ + H2O <=> (2S,4S)-4-Hydroxy-2,3,4,5-tetrahydrodipicolinate + NADPH + H+ (R04199, EC 1.17.1.8). Catalysed by 4-hydroxy-tetrahydrodipicolinate reductase: dapB.

[Modules complete in this genome]
  Pentose phosphate pathway (Pentose phosphate cycle) (M00004)
  Pentose phosphate pathway, oxidative phase, glucose-6P => ribulose-5P (M00006)
  Pentose phosphate pathway, non-oxidative phase, fructose-6P => ribose-5P (M00007)
